AGORA2 Actinobacillus pleuropneumoniae serovar 2 str S1536: Alanine and aspartate metabolism
Organism: Actinobacillus pleuropneumoniae serovar 2 str S1536
8 reactions and 15 genes.

1. Alanine Racemase, EC 5.1.1.1
   L-alanine <-> D-alanine  (cytosol)
   Genes: (APPSER2_RS01130 or alr [WP_005600308.1]) or APPSER2_RS06370

2. D-alanine--D-alanine ligase (EC 6.3.2.4)
   2 D-alanine + ATP -> ADP + D-Alanyl-D-alanine + proton + hydrogenphosphate  (cytosol)

3. Argininosuccinate Lyase, EC 4.3.2.1
   N(omega)-(L-Arginino)succinate <-> L-arginine + Fumarate  (cytosol)
   Genes: argH [WP_005598124.1] or APPSER2_RS05760

4. Argininosuccinate Synthase, EC 6.3.4.5
   L-aspartate + ATP + L-citrulline -> AMP + N(omega)-(L-Arginino)succinate + proton + Diphosphate  (cytosol)
   Genes: WP_005619025.1 or APPSER2_RS02015

5. asparagine synthetase, EC 6.3.1.1
   L-aspartate + ATP + Ammonium -> AMP + L-asparagine + proton + Diphosphate  (cytosol)
   Genes: APPSER2_RS09260

6. L-Asparagine Amidohydrolase / Cyanoamino Acid Metabolism / Nitrogen Metabolism Ec:3.5.1.1 Ec:3.5.1.38
   L-asparagine + Water -> L-aspartate + Ammonium  (cytosol)
   Genes: APPSER2_RS00555 or WP_005600152.1 or APPSER2_RS03005 or WP_005600814.1

7. L-aspartase, EC 4.3.1.1
   L-aspartate -> Fumarate + Ammonium  (cytosol)
   Genes: APPSER2_RS05280 or aspA [WP_005597956.1]

8. Aspartate Transaminase, EC 2.6.1.1
   2-Oxoglutarate + L-aspartate <-> L-glutamate + Oxaloacetate  (cytosol)
   Genes: APPSER2_RS03015